Starch and sucrose metabolism in Ewingella americana ATCC 33852
Subsystem of AGORA2 Ewingella americana ATCC 33852, a genome-scale metabolic model of Ewingella americana ATCC 33852, version 2.01. It holds 15 reactions and 12 genes.

reaction | equation | compartment | EC | gene rule | PMID
Amylomaltase (maltotriose) | Maltose + maltotriose => D-glucose + Maltotetraose | cytosol | 2.4.1.25 | GEAM_RS20485 or GEAM_RS17175 | -
beta-glucosidase (methyl-alpha-D-glucoside) | Water + alpha-Methyl-D-glucoside <=> D-glucose + methanol | cytosol | 3.2.1.21 | GEAM_RS17320 or GEAM_RS00455 | -
beta-glucosidase | Water + beta-Methylglucoside <=> D-glucose + methanol | cytosol | 3.2.1.21 | GEAM_RS17320 or GEAM_RS00455 | -
Amylomaltase (maltotetraose) | Maltose + Maltotetraose => D-glucose + maltopentaose | cytosol | 2.4.1.25 | GEAM_RS17175 or GEAM_RS20485 | -
Amylomaltase (maltopentaose) | Maltose + maltopentaose => D-glucose + Maltohexaose | cytosol | 2.4.1.25 | GEAM_RS20485 or GEAM_RS17175 | -
Amylomaltase (maltohexaose) | Maltose + Maltohexaose => D-glucose + maltoheptaose | cytosol | 2.4.1.25 | GEAM_RS20485 or GEAM_RS17175 | -
Maltodextrin phosphorylase (maltoheptaose) | maltoheptaose + hydrogenphosphate <=> D-Glucose 1-phosphate + Maltohexaose | cytosol | 2.4.1.1 | GEAM_RS20480 or GEAM_RS17180 | -
Maltodextrin phosphorylase (maltopentaose) | maltopentaose + hydrogenphosphate <=> D-Glucose 1-phosphate + Maltotetraose | cytosol | 2.4.1.1 | GEAM_RS17180 or GEAM_RS20480 | -
Maltodextrin phosphorylase (maltohexaose) | Maltohexaose + hydrogenphosphate <=> D-Glucose 1-phosphate + maltopentaose | cytosol | 2.4.1.1 | GEAM_RS17180 or GEAM_RS20480 | -
1,4-beta-D-Glucan glucohydrolase | cellobiose + Water => 2 D-glucose | cytosol | 3.2.1.21 | GEAM_RS00455 or GEAM_RS17320 | -
glycogen synthase (ADPGlc) | ADP alpha-D-glucoside(2-) => ADP + Glycogen + proton | cytosol | 2.4.1.21 | GEAM_RS17275 | -
glycogen phosphorylase | Glycogen + hydrogenphosphate => D-Glucose 1-phosphate | cytosol | - | (GEAM_RS20480 or GEAM_RS17180) or GEAM_RS17270 | -
Alpha-Glucosidase | Water + Maltose => 2 D-glucose | cytosol | 3.2.1.20 | GEAM_RS03300 or GEAM_RS07645 | -
maltose O-acetyltransferase | Acetyl-CoA + Maltose <=> Acetyl-maltose + Coenzyme A | cytosol | 2.3.1.79 | GEAM_RS06905 | -
trehalose-6-phosphate hydrolase | Water + alpha,alpha-Trehalose 6-phosphate => D-Glucose 6-phosphate + D-glucose | cytosol | 3.2.1.93 | GEAM_RS20375 | -

Genes: GEAM_RS20485, GEAM_RS17175, GEAM_RS00455, GEAM_RS17320, GEAM_RS20480, GEAM_RS17180, GEAM_RS17270, GEAM_RS17275, GEAM_RS03300, GEAM_RS07645, GEAM_RS06905, GEAM_RS20375